Lactobacillus johnsonii strain UBA1154 (Tjmoutinho/Lactobacillus): Purine metabolism
Organism: Lactobacillus johnsonii
35 reactions and 24 genes.
The model file names no subsystems; reactions are grouped by the subsystem or pathway that their identifiers have in BiGG, VMH, KEGG or MetaCyc, so a group may be only a fragment of its pathway.

- H2O + ATP → ADP + Phosphate + H+ in the cytosol. ATP phosphohydrolase (protein-secreting) (EC 3.6.1.15, 3.6.1.3, 3.6.1.5), encoded by 33959_._343_._peg_._595.
- H2O + Guanosine 3',5'-bis(diphosphate) → PPi + GDP in the cytosol. guanosine-3',5'-bis(diphosphate) 3'-diphosphohydrolase (EC 3.1.7.2), encoded by 33959_._343_._peg_._834.
- GTP + trdrd → H2O + dGTP + trdox in the cytosol. 2'-Deoxyguanosine 5'-triphosphate:oxydized-thioredoxin 2'-oxidoreductase (EC 1.17.4.2), encoded by 33959_._343_._peg_._1218.
- ATP + Deoxyguanosine ⇌ ADP + H+ + dGMP in the cytosol. ATP:deoxyguanosine 5'-phosphotransferase (EC 2.7.1.113), encoded by ((33959_._343_._peg_._179 or 33959_._343_._peg_._180) and (33959_._343_._peg_._179 or 33959_._343_._peg_._180)) or (33959_._343_._peg_._179 or 33959_._343_._peg_._180).
- ATP + H+ + dGMP ⇌ ADP + dGDP in the cytosol. ATP:(d)GMP phosphotransferase (EC 2.7.4.12, 2.7.4.8), encoded by 33959_._343_._peg_._1351 or 33959_._343_._peg_._1351.
- H2O + Adenosine ⇌ D-Ribose + Adenine in the cytosol. Adenosine ribohydrolase (EC 3.2.2.1, 3.2.2.7, 3.2.2.8), encoded by 33959_._343_._peg_._69.
- H2O + Xanthosine ⇌ D-Ribose + XAN in the cytosol. Xanthosine ribohydrolase (EC 3.2.2.1, 3.2.2.8), encoded by 33959_._343_._peg_._69.
- H2O + Inosine ⇌ D-Ribose + HYXN in the cytosol. Inosine ribohydrolase (EC 3.2.2.1, 3.2.2.2, 3.2.2.8), encoded by 33959_._343_._peg_._69.
- H2O + Guanosine ⇌ D-Ribose + Guanine in the cytosol. Guanosine ribohydrolase (EC 3.2.2.1, 3.2.2.8), encoded by 33959_._343_._peg_._69.
- PRPP + Guanine → PPi + H+ + GMP in the cytosol. GMP:diphosphate 5-phospho-alpha-D-ribosyltransferase (EC 2.4.2.22, 2.4.2.7, 2.4.2.8), encoded by 33959_._343_._peg_._1057 or 33959_._343_._peg_._884.
- ATP + H+ + GMP ⇌ ADP + GDP in the cytosol. ATP:GMP phosphotransferase (EC 2.7.4.8), encoded by 33959_._343_._peg_._1351 or 33959_._343_._peg_._1351.
- H2O + H+ + Guanine → NH3 + XAN in the cytosol. Guanine aminohydrolase (EC 3.5.4.3), encoded by 33959_._343_._peg_._422 or 33959_._343_._peg_._559.
- PRPP + XAN → PPi + H+ + XMP in the cytosol. XMP:pyrophosphate phosphoribosyltransferase (EC 2.4.2.22, 2.4.2.8), encoded by (33959_._343_._peg_._1057 or 33959_._343_._peg_._884) or 33959_._343_._peg_._202.
- H2O + NAD + IMP ⇌ NADH + H+ + XMP in the cytosol. IMP:NAD+ oxidoreductase (EC 1.1.1.205), encoded by 33959_._343_._peg_._839.
- H2O + ATP + L-Glutamine + XMP → PPi + AMP + L-Glutamate + 3 H+ + GMP in the cytosol. Xanthosine-5'-phosphate:L-glutamine amido-ligase (AMP-forming) (EC 6.3.5.2), no gene assigned.
- PRPP + HYXN → PPi + H+ + IMP in the cytosol. IMP:diphosphate phospho-D-ribosyltransferase (EC 2.4.2.8), encoded by 33959_._343_._peg_._1057 or 33959_._343_._peg_._884.
- GTP + L-Aspartate + IMP → Phosphate + GDP + 2 H+ + Adenylosuccinate in the cytosol. IMP:L-aspartate ligase (GDP-forming) (EC 6.3.4.4), encoded by 33959_._343_._peg_._1167.
- Adenylosuccinate ⇌ AMP + Fumarate in the cytosol. N6-(1,2-dicarboxyethyl)AMP AMP-lyase (fumarate-forming) (EC 4.3.2.2), encoded by 33959_._343_._peg_._1166 or 33959_._343_._peg_._1166.
- SAICAR ⇌ H+ + Fumarate + AICAR in the cytosol. 1-(5'-Phosphoribosyl)-5-amino-4-(N-succinocarboxamide)-imidazole AMP-lyase (EC 4.3.2.2), encoded by 33959_._343_._peg_._1166 or 33959_._343_._peg_._1166.
- H2O + H+ + Adenine → NH3 + HYXN in the cytosol. Adenine aminohydrolase (EC 3.5.4.2), encoded by 33959_._343_._peg_._420.
- PRPP + Adenine → PPi + AMP + H+ in the cytosol. AMP:diphosphate phospho-D-ribosyltransferase (EC 2.4.2.7, 2.4.2.8), encoded by 33959_._343_._peg_._535.
- H2O + ADPribose → AMP + 2 H+ + ribose-5-phosphate in the cytosol. ADPribose ribophosphohydrolase (EC 3.6.1.-, 3.6.1.13, 3.6.1.21), encoded by 33959_._343_._peg_._817.
- ATP + Deoxyadenosine ⇌ ADP + H+ + dAMP in the cytosol. ATP:deoxyadenosine 5'-phosphotransferase (EC 2.7.1.76), encoded by (33959_._343_._peg_._179 or 33959_._343_._peg_._180) and (33959_._343_._peg_._179 or 33959_._343_._peg_._180).
- ADP + trdrd → H2O + dADP + trdox in the cytosol. 2'-Deoxyadenosine 5'-diphosphate:oxidized-thioredoxin 2'-oxidoreductase (EC 1.17.4.1), encoded by 33959_._343_._peg_._662.
- ATP + GTP ⇌ AMP + 2 H+ + Guanosine 5'-triphosphate,3'-diphosphate in the cytosol. ATP:GTP 3'-diphosphotransferase (EC 2.7.6.5), encoded by 33959_._343_._peg_._834 or (33959_._343_._peg_._1040 or 33959_._343_._peg_._620).
- H2O + 2',3'-Cyclic AMP → H+ + 3'-AMP in the cytosol. 2',3'-Cyclic AMP 3'-nucleotidohydrolase (EC 3.1.4.16), encoded by 33959_._343_._peg_._1400.
- H2O + 2',3'-Cyclic GMP → H+ + Gp in the cytosol. 2',3'-Cyclic GMP 3'-nucleotidohydrolase (EC 3.1.4.16), encoded by 33959_._343_._peg_._1400.
- ATP + Adenosine ⇌ ADP + AMP + H+ in the cytosol. ATP:adenosine 5'-phosphotransferase (EC 2.7.1.20, 2.7.1.74), encoded by 33959_._343_._peg_._1113.
- GDP + trdrd → H2O + dGDP + trdox in the cytosol. 2'-Deoxyguanosine 5'-diphosphate:oxidized-thioredoxin 2'-oxidoreductase (EC 1.17.4.1), encoded by 33959_._343_._peg_._662.
- H2O + 5-Hydroxyisourate → H+ + 5-Hydroxy-2-oxo-4-ureido-2,5-dihydro-1H-imidazole-5-carboxylate in the cytosol. 5-Hydroxyisourate amidohydrolase (EC 3.5.2.17), encoded by 33959_._343_._peg_._1228.
- 5-Hydroxy-2-oxo-4-ureido-2,5-dihydro-1H-imidazole-5-carboxylate → CO2 + (R)-Allantoin in the cytosol. rxn04457, no gene assigned.
- H2O + H+ + Deoxyadenosine → NH3 + Deoxyinosine in the cytosol. Deoxyadenosine aminohydrolase (EC 3.5.4.4), encoded by 33959_._343_._peg_._422 or 33959_._343_._peg_._559.
- H2O + H+ + Adenosine → NH3 + Inosine in the cytosol. Adenosine aminohydrolase (EC 3.5.4.4), encoded by 33959_._343_._peg_._422 or 33959_._343_._peg_._559.
- ATP + trdrd → H2O + dATP + trdox in the cytosol. 2'-Deoxyadenosine 5'-triphosphate:oxydized-thioredoxin 2'-oxidoreductase (EC 1.17.4.2), encoded by 33959_._343_._peg_._1218.
- Deoxyguanosine + Triphosphate → H2O + dGTP in the cytosol. dGTP triphosphohydrolase (EC 3.1.5.1), no gene assigned.